One subsystem of blankName (saracardoso/Metabolic_Models), a genome-scale metabolic model of Homo sapiens: 572 reactions and 55 genes (part 2 of 4).

- 6'-beta-carboxy-simvastatin-lactone form [cytosol] => 6'-beta-carboxy-simvastatin-lactone form [endoplasmic reticulum]. 6CSMVitr, no gene assigned. Closed in the default model.
- 6'-beta-hydroxy-methyl-simvastatin-lactone form [cytosol] => 6'-beta-hydroxy-methyl-simvastatin-lactone form [endoplasmic reticulum]. 6HMSMVitr, no gene assigned. Closed in the default model.
- 6-hydroxy-fluvastatin [cytosol] => 6-hydroxy-fluvastatin [endoplasmic reticulum]. 6OHFVSitr, no gene assigned. Closed in the default model.
- 6-hydroxy-fluvastatin-glucuronide [cytosol] => 6-hydroxy-fluvastatin-glucuronide [endoplasmic reticulum]. 6OHFVSGLUitr, no gene assigned. Closed in the default model.
- AM1Ac (cyclosporine) [cytosol] => AM1Ac (cyclosporine) [endoplasmic reticulum]. AM1ACCSitr, no gene assigned. Closed in the default model.
- AM1c-glucuronide (cyclosporine) [cytosol] => AM1c-glucuronide (cyclosporine) [endoplasmic reticulum]. AM1CGLCitr, no gene assigned. Closed in the default model.
- S-carboxy ibuprofen glucuronide [cytosol] => S-carboxy ibuprofen glucuronide [endoplasmic reticulum]. CARIBUPGLU_Sitr, no gene assigned. Closed in the default model.
- cerivastatin-M31 [cytosol] => cerivastatin-M31 [endoplasmic reticulum]. CRVSM31itr, no gene assigned. Closed in the default model.
- deoxy-fluvastatin-dinor [cytosol] => deoxy-fluvastatin-dinor [peroxisome]. DEOXFVSitx, no gene assigned. Closed in the default model.
- N-desisopropyl-fluvastatin [cytosol] => N-desisopropyl-fluvastatin [endoplasmic reticulum]. DESFVSitr, no gene assigned. Closed in the default model.
- 31-O-Desmethyl,19-Hydroxy,37, 39-Epoxy-tacrolimus [cytosol] => 31-O-Desmethyl,19-Hydroxy,37, 39-Epoxy-tacrolimus [endoplasmic reticulum]. EPOXTACitr, no gene assigned. Closed in the default model.
- des-isopropyl-dihydro-fluvastatin-tetranor [cytosol] => des-isopropyl-dihydro-fluvastatin-tetranor [endoplasmic reticulum]. FVSTETitr, no gene assigned. Closed in the default model.
- UDP-glucuronate + des-isopropyl-dihydro-fluvastatin-tetranor => H+ + UDP + des-isopropyl-dihydro-fluvastatin-tetranor-glucuronide in the endoplasmic reticulum. glucuronidation of des-isopropyl-dihydro-fluvastatin-tetranor, no gene assigned. PMID 8104114. Closed in the default model.
- des-isopropyl-dihydro-fluvastatin-tetranor-glucuronide [cytosol] => des-isopropyl-dihydro-fluvastatin-tetranor-glucuronide [endoplasmic reticulum]. FVSTETGLUitr, no gene assigned. Closed in the default model.
- glucuronide-conjugate of 3-methoxy-acetaminophen [cytosol] => glucuronide-conjugate of 3-methoxy-acetaminophen [endoplasmic reticulum]. GLC3MEACPitr, no gene assigned. Closed in the default model.
- glucuronide-thiomethyl-acetaminophen conjugate [cytosol] => glucuronide-thiomethyl-acetaminophen conjugate [endoplasmic reticulum]. GTACMPitr, no gene assigned. Closed in the default model.
- Losartan-N1-glucuronide [cytosol] => Losartan-N1-glucuronide [endoplasmic reticulum]. LSTN1GLUCitr, no gene assigned. Closed in the default model.
- Losartan-M1 [cytosol] => Losartan-M1 [endoplasmic reticulum]. LSTNM1itr, no gene assigned. Closed in the default model.
- Losartan-M2 [cytosol] => Losartan-M2 [endoplasmic reticulum]. LSTNM2itr, no gene assigned. Closed in the default model.
- Losartan-M4 (glucuronide derivative) [cytosol] => Losartan-M4 (glucuronide derivative) [endoplasmic reticulum]. LSTNM4itr, no gene assigned. Closed in the default model.
- Losartan-M5 [cytosol] => Losartan-M5 [endoplasmic reticulum]. LSTNM5itr, no gene assigned. Closed in the default model.
- N-desmethyl-rosuvastatin [cytosol] => N-desmethyl-rosuvastatin [endoplasmic reticulum]. NDERSVitr, no gene assigned. Closed in the default model.
- pitavastatin-M3 [cytosol] => pitavastatin-M3 [endoplasmic reticulum]. PTVSTM3itr, no gene assigned. Closed in the default model.
- rosuvastatin-5S-lactone [cytosol] => rosuvastatin-5S-lactone [endoplasmic reticulum]. RSVLACitr, no gene assigned. Closed in the default model.
- Torasemide-M3 [cytosol] => Torasemide-M3 [endoplasmic reticulum]. TMDM3itr, no gene assigned. Closed in the default model.
- Torasemide-M5 [cytosol] => Torasemide-M5 [endoplasmic reticulum]. TMDM5itr, no gene assigned. Closed in the default model.
- thiomethyl-sulphoxide-acetaminophen-glucuronide [cytosol] => thiomethyl-sulphoxide-acetaminophen-glucuronide [endoplasmic reticulum]. TSACMGLUCitr, no gene assigned. Closed in the default model.
- H2O2 [endoplasmic reticulum] => H2O2 [cytosol]. H2O2itr, no gene assigned. Closed in the default model.
- H2O + NAD+ + UDP-glucuronate => CO2 + NADH + udp-ribose in the cytosol. UDPRIBc, no gene assigned. Closed in the default model.
- PAPS [endoplasmic reticulum] => PAPS [cytosol]. PAPSitr, no gene assigned. Closed in the default model.
- PAPS + acetaminophen/paracetamol => H+ + PAP + sulphate-conjugate-acetaminophen in the cytosol. sulphation of acetaminophen in hepatocytes (EC 2.8.2.1), encoded by SULT1A1. PMID 2088871, 11535246, 9194521, 11215692.
- ATP [cytosol] + H2O [cytosol] + sulphate-conjugate-acetaminophen [cytosol] => ADP [cytosol] + H+ [cytosol] + Pi [cytosol] + sulphate-conjugate-acetaminophen [extracellular]. efflux of acetaminophen-sulphate into hepatic vein, encoded by ABCC3 or ABCC4. PMID 17640958.
- PAPS + cyclosporine => H+ + PAP + cyclosporine-sulphate in the cytosol. conjugation of cyclosporine with sulphate for excretion in hepatocytes, no gene assigned. PMID 8361996. Closed in the default model.
- ATP [cytosol] + H2O [cytosol] + cyclosporine-sulphate [cytosol] => ADP [cytosol] + H+ [cytosol] + Pi [cytosol] + cyclosporine-sulphate [extracellular]. efflux of cyclosporine-sulphate into bile, no gene assigned. PMID 8361996, 8595701, 3276417, 1788988. Closed in the default model.
- cyclosporine-sulphate [cytosol] => cyclosporine-sulphate [extracellular]. efflux of cyclosporine-sulphate into hepatic vein, no gene assigned. PMID 8361996, 8595701, 3276417, 1788988. Closed in the default model.
- PAPS + thiomethyl-conjugate-acetaminophen => H+ + PAP + sulphate-conjugate of thiomethyl-acetaminophen in the cytosol. sulphation of thiomethyl-acetaminophen conjugate in hepatocytes, no gene assigned. PMID 1026559. Closed in the default model.
- ATP [cytosol] + H2O [cytosol] + sulphate-conjugate of thiomethyl-acetaminophen [cytosol] => ADP [cytosol] + H+ [cytosol] + Pi [cytosol] + sulphate-conjugate of thiomethyl-acetaminophen [extracellular]. efflux of sulphate-thiomethyl-acetaminophen conjugate into hepatic vein, no gene assigned. PMID 1026559, 11215692. Closed in the default model.
- PAPS + thiomethyl-sulphoxide-conjugate-acetaminophen => H+ + PAP + thiomethyl-sulphoxide-acetaminophen-sulphate in the cytosol. sulphation of thiomethyl-sulphoxide-conjugate of acetaminophen in hepatocytes, no gene assigned. PMID 1026559. Closed in the default model.
- ATP [cytosol] + H2O [cytosol] + thiomethyl-sulphoxide-acetaminophen-sulphate [cytosol] => ADP [cytosol] + H+ [cytosol] + Pi [cytosol] + thiomethyl-sulphoxide-acetaminophen-sulphate [extracellular]. efflux of thiomethyl-sulphoxide-acetaminophen-sulphate into hepatic vein, no gene assigned. PMID 1026559, 11215692. Closed in the default model.
- H+ + NADPH + O2 + Tacrolimus => H2O + NADP+ + 12-HT or M-VI, 12-hydroxy tacrolimus in the endoplasmic reticulum. oxidation of tacrolimus in hepatocytes (EC 1.14.13.-, 1.14.14.1), encoded by CYP3A5 or CYP3A4. PMID 16501005, 12190331, 7536652, 1382896, 17965516. Closed in the default model.
- 12-HT or M-VI, 12-hydroxy tacrolimus [endoplasmic reticulum] => 12-HT or M-VI, 12-hydroxy tacrolimus [cytosol]. 12HTACRitr, no gene assigned. Closed in the default model.
- ATP [cytosol] + H2O [cytosol] + 12-HT or M-VI, 12-hydroxy tacrolimus [cytosol] => ADP [cytosol] + H+ [cytosol] + Pi [cytosol] + 12-HT or M-VI, 12-hydroxy tacrolimus [extracellular]. efflux of 12-hydroxy tacrolimus into intestinal lumen by ABC transporter, no gene assigned. PMID 12190331. Closed in the default model.
- 12-HT or M-VI, 12-hydroxy tacrolimus [cytosol] => 12-HT or M-VI, 12-hydroxy tacrolimus [extracellular]. exit of 12-hydroxy tacrolimus into portal blood, no gene assigned. PMID 12676880, 8732283, 12676880. Closed in the default model.
- H+ + SAH + 13-O-desmethyl tacrolimus, 13-DMT or M-I => SAM + 13,31-O-Didesmethyl-tacrolimus in the endoplasmic reticulum. demethylation of 13-O-desmethyl-tacrolimus to 13,31-O-Didesmethyl-tacrolimus in hepatocytes, no gene assigned. PMID 12190331, 7536652, 17965516. Closed in the default model.
- 13,31-O-Didesmethyl-tacrolimus [endoplasmic reticulum] => 13,31-O-Didesmethyl-tacrolimus [cytosol]. 13HTACRitr, no gene assigned. Closed in the default model.
- ATP [cytosol] + H2O [cytosol] + 13,31-O-Didesmethyl-tacrolimus [cytosol] => ADP [cytosol] + H+ [cytosol] + Pi [cytosol] + 13,31-O-Didesmethyl-tacrolimus [extracellular]. efflux of 13,31-O-Didesmethyl-tacrolimus into bile, no gene assigned. PMID 10348790, 17965516, 12190331, 7534100. Closed in the default model.
- 13,31-O-Didesmethyl-tacrolimus [cytosol] => 13,31-O-Didesmethyl-tacrolimus [extracellular]. exit of 13,31-O-Didesmethyl-tacrolimus into hepatic vein, no gene assigned. PMID 10348790, 17965516, 12190331, 7534100. Closed in the default model.
- H+ + SAH + 31-DMT or M-II, 31-O-desmethyl tacrolimus => SAM + 13,31-O-Didesmethyl-tacrolimus in the endoplasmic reticulum. demethylation of 31-O-desmethyl-tacrolimus to 13,31-O-Didesmethyl-tacrolimus in hepatocytes, no gene assigned. PMID 12190331, 7536652, 17965516. Closed in the default model.
- H+ + SAH + Tacrolimus => SAM + 13-O-desmethyl tacrolimus, 13-DMT or M-I in the endoplasmic reticulum. demthylation of tacrolimus to 13-O-desmethyl tacrolimus in hepatocytes, no gene assigned. PMID 16501005, 12190331, 7536652, 1382896. Closed in the default model.
- H+ + SAH + 13-O-desmethyl tacrolimus, 13-DMT or M-I => SAM + 13,15-O-didesmethyl tacrolimus in the endoplasmic reticulum. demthylation of 13-O-desmethyl tacrolimus to 13,15-O-didesmethyl tacrolimus in hepatocytes, no gene assigned. PMID 16501005, 12190331, 7536652, 1382896. Closed in the default model.
- 13,15-O-didesmethyl tacrolimus [endoplasmic reticulum] => 13,15-O-didesmethyl tacrolimus [cytosol]. 1513TACRitr, no gene assigned. Closed in the default model.
- ATP [cytosol] + H2O [cytosol] + 13,15-O-didesmethyl tacrolimus [cytosol] => ADP [cytosol] + H+ [cytosol] + Pi [cytosol] + 13,15-O-didesmethyl tacrolimus [extracellular]. efflux of 13,15-O-didesmethyl tacrolimus into intestinal lumen by ABC transporter, no gene assigned. PMID 12190331. Closed in the default model.
- 13,15-O-didesmethyl tacrolimus [cytosol] => 13,15-O-didesmethyl tacrolimus [extracellular]. exit of 13,15-O-didesmethyl tacrolimus into portal blood, no gene assigned. PMID 12676880, 8732283, 12676880. Closed in the default model.
- 13-O-desmethyl tacrolimus, 13-DMT or M-I [endoplasmic reticulum] => 13-O-desmethyl tacrolimus, 13-DMT or M-I [cytosol]. 13DMTitr, no gene assigned. Closed in the default model.
- ATP [cytosol] + H2O [cytosol] + 13-O-desmethyl tacrolimus, 13-DMT or M-I [cytosol] => ADP [cytosol] + H+ [cytosol] + Pi [cytosol] + 13-O-desmethyl tacrolimus, 13-DMT or M-I [extracellular]. efflux of 13-O-desmethyl tacrolimus into intestinal lumen by ABC transporter, no gene assigned. PMID 12190331. Closed in the default model.
- 13-O-desmethyl tacrolimus, 13-DMT or M-I [cytosol] => 13-O-desmethyl tacrolimus, 13-DMT or M-I [extracellular]. exit of 13-O-desmethyl tacrolimus into portal blood, no gene assigned. PMID 12676880, 8732283, 12676880. Closed in the default model.
- H+ + NADPH + O2 + 4-OH-midazolam => H2O + NADP+ + 1,4-Dihydroxy-midazolam in the endoplasmic reticulum. oxidation of 4-OH-midazolam to 1,4-Dihydroxy-midazolam in hepatocytes (EC 1.14.13.-, 1.14.14.1), encoded by CYP3A5 or CYP3A4. PMID 8689807, 3196361, 8185679, 18256203, 17635335. Closed in the default model.
- 1,4-Dihydroxy-midazolam [endoplasmic reticulum] => 1,4-Dihydroxy-midazolam [cytosol]. 14HMDZitr, no gene assigned. Closed in the default model.
- 1,4-Dihydroxy-midazolam [cytosol] => 1,4-Dihydroxy-midazolam [extracellular]. efflux of 1,4-Dihydroxy-midazolam into hepatic vein, no gene assigned. PMID 18256203, 7199324. Closed in the default model.
- H+ + NADPH + O2 + 1'-OH-midazolam => H2O + NADP+ + 1,4-Dihydroxy-midazolam in the endoplasmic reticulum. oxidation of 1-OH-midazolam to 1,4-Dihydroxy-midazolam in hepatocytes (EC 1.14.13.-, 1.14.14.1), encoded by CYP3A5 or CYP3A4. PMID 8689807, 3196361, 8185679, 18256203, 17635335. Closed in the default model.
- H+ + SAH + 15-DMT or M-III, 15-O-desmethyl tacrolimus => SAM + 13,15-O-didesmethyl tacrolimus in the endoplasmic reticulum. demthylation of 15-O-desmethyl tacrolimus to 13,15-O-didesmethyl tacrolimus in hepatocytes, no gene assigned. PMID 12190331, 7536652, 17965516. Closed in the default model.
- H+ + SAH + 15-DMT or M-III, 15-O-desmethyl tacrolimus => SAM + 15,31-O-Didesmethyl-tacrolimus in the endoplasmic reticulum. demethylation of 15-O-desmethyl tacrolimus to 15, 31-O-Didesmethyl-tacrolimus in hepatocytes, no gene assigned. PMID 12190331, 7536652, 17965516. Closed in the default model.
- 15,31-O-Didesmethyl-tacrolimus [endoplasmic reticulum] => 15,31-O-Didesmethyl-tacrolimus [cytosol]. 1531TACRitr, no gene assigned. Closed in the default model.
- ATP [cytosol] + H2O [cytosol] + 15,31-O-Didesmethyl-tacrolimus [cytosol] => ADP [cytosol] + H+ [cytosol] + Pi [cytosol] + 15,31-O-Didesmethyl-tacrolimus [extracellular]. efflux of 15, 31-O-Didesmethyl-tacrolimus into bile, no gene assigned. PMID 10348790, 17965516, 12190331, 7534100. Closed in the default model.
- 15,31-O-Didesmethyl-tacrolimus [cytosol] => 15,31-O-Didesmethyl-tacrolimus [extracellular]. exit of 15, 31-O-Didesmethyl-tacrolimus into hepatic vein, no gene assigned. PMID 10348790, 17965516, 12190331, 7534100. Closed in the default model.
- H+ + SAH + 31-DMT or M-II, 31-O-desmethyl tacrolimus => SAM + 15,31-O-Didesmethyl-tacrolimus in the endoplasmic reticulum. demethylation of 31-O-desmethyl tacrolimus to 15, 31-O-Didesmethyl-tacrolimus in hepatocytes, no gene assigned. PMID 12190331, 7536652, 17965516. Closed in the default model.
- H+ + SAH + Tacrolimus => SAM + 15-DMT or M-III, 15-O-desmethyl tacrolimus in the endoplasmic reticulum. demethylation of tacrolimus to 15-O-desmethyl tacrolimus in hepatocytes, no gene assigned. PMID 16501005, 12190331, 7536652, 1382896. Closed in the default model.
- 15-DMT or M-III, 15-O-desmethyl tacrolimus [endoplasmic reticulum] => 15-DMT or M-III, 15-O-desmethyl tacrolimus [cytosol]. 15DMTitr, no gene assigned. Closed in the default model.
- ATP [cytosol] + H2O [cytosol] + 15-DMT or M-III, 15-O-desmethyl tacrolimus [cytosol] => ADP [cytosol] + H+ [cytosol] + Pi [cytosol] + 15-DMT or M-III, 15-O-desmethyl tacrolimus [extracellular]. efflux of 15-O-desmethyl tacrolimus into intestinal lumen by ABC transporter, no gene assigned. PMID 12190331. Closed in the default model.
- 15-DMT or M-III, 15-O-desmethyl tacrolimus [cytosol] => 15-DMT or M-III, 15-O-desmethyl tacrolimus [extracellular]. exit of 15-O-desmethyl tacrolimus into portal blood, no gene assigned. PMID 12676880, 8732283, 12676880. Closed in the default model.
- UDP-glucuronate + 1'-OH-midazolam => H+ + UDP + 1'-OH-midazolam-glucuronide in the endoplasmic reticulum. glucuronidation of 1-OH-midazolam in enterocytes, encoded by UGT2B4 or UGT2B7 or UGT1A4. PMID 17998299. Closed in the default model.
- 1'-OH-midazolam-glucuronide [endoplasmic reticulum] => 1'-OH-midazolam-glucuronide [cytosol]. 1HMDGLUCitr, no gene assigned. Closed in the default model.
- H+ + NADPH + O2 + Midazolam => H2O + NADP+ + 1'-OH-midazolam in the endoplasmic reticulum. oxidation of midazolam to 1-OH-midazolam in hepatocytes (EC 1.14.13.-, 1.14.14.1), encoded by CYP3A5 or CYP3A4. PMID 8689807, 3196361, 8185679, 18256203, 17635335. Closed in the default model.
- 1'-OH-midazolam [endoplasmic reticulum] => 1'-OH-midazolam [cytosol]. 1OHMDZitr, no gene assigned. Closed in the default model.
- 1'-OH-midazolam [cytosol] => 1'-OH-midazolam [extracellular]. efflux of 1-OH-midazolam into portal blood, no gene assigned. PMID 17498391. Closed in the default model.
- ATP + 2-hydroxy-atorvastatin-acid / ortho-hydroxy-atorvastatin acid => AMP + PPi + 2-hydroxy-atorvastatin-lactone / ortho-hydroxy-atorvastatin lactone in the cytosol. conversion of 2-hydroxy-atorvastatin-acid to its lactone form in hepatocytes, no gene assigned. PMID 11038166, 14531725, 11950779. Closed in the default model.
- H2O + 2-hydroxy-atorvastatin-lactone / ortho-hydroxy-atorvastatin lactone => H+ + 2-hydroxy-atorvastatin-acid / ortho-hydroxy-atorvastatin acid in the cytosol. conversion of 2-hydroxy-atorvastatin-lactone to its acid form in hepatocytes (EC 3.1.1.2), encoded by PON3. PMID 11038166, 14531725, 11950779. Closed in the default model.
- ATP [cytosol] + H2O [cytosol] + 2-hydroxy-atorvastatin-acid / ortho-hydroxy-atorvastatin acid [cytosol] => ADP [cytosol] + H+ [cytosol] + Pi [cytosol] + 2-hydroxy-atorvastatin-acid / ortho-hydroxy-atorvastatin acid [extracellular]. efflux of 2-hydroxy-atorvastatin-acid into bile, encoded by ABCC2 or ABCB1. PMID 17470524, 16258024. Closed in the default model.
- HCO3- [cytosol] + 2-hydroxy-atorvastatin-acid / ortho-hydroxy-atorvastatin acid [extracellular] => HCO3- [extracellular] + 2-hydroxy-atorvastatin-acid / ortho-hydroxy-atorvastatin acid [cytosol]. uptake of 2-hydroxy-atorvastatin-acid into hepatocytes, encoded by SLCO1B1 or SLCO2B1. Closed in the default model.
- 2-hydroxy-atorvastatin-acid / ortho-hydroxy-atorvastatin acid [cytosol] => 2-hydroxy-atorvastatin-acid / ortho-hydroxy-atorvastatin acid [extracellular]. efflux of 2-hydroxy-atorvastatin-acid into portal blood, no gene assigned. PMID 14531725, 9804052, 12036392, 18720283. Closed in the default model.
- ATP [cytosol] + H2O [cytosol] + 2-hydroxy-atorvastatin-lactone / ortho-hydroxy-atorvastatin lactone [cytosol] => ADP [cytosol] + H+ [cytosol] + Pi [cytosol] + 2-hydroxy-atorvastatin-lactone / ortho-hydroxy-atorvastatin lactone [extracellular]. efflux of 2-hydroxy-atorvastatin-lactone into bile, encoded by ABCC2 or ABCB1. PMID 17470524, 16258024. Closed in the default model.
- HCO3- [cytosol] + 2-hydroxy-atorvastatin-lactone / ortho-hydroxy-atorvastatin lactone [extracellular] => HCO3- [extracellular] + 2-hydroxy-atorvastatin-lactone / ortho-hydroxy-atorvastatin lactone [cytosol]. uptake of 2-hydroxy-atorvastatin-lactone into hepatocytes, encoded by SLCO1B1 or SLCO2B1. Closed in the default model.
- 2-hydroxy-atorvastatin-lactone / ortho-hydroxy-atorvastatin lactone [cytosol] => 2-hydroxy-atorvastatin-lactone / ortho-hydroxy-atorvastatin lactone [extracellular]. efflux of 2-hydroxy-atorvastatin-lactone into portal blood, no gene assigned. PMID 14531725, 9804052, 12036392, 18720283. Closed in the default model.
- UDP-glucuronate + 2-hydroxy-atorvastatin-acid / ortho-hydroxy-atorvastatin acid => UDP + 2-hydroxy-atorvastatin-acyl-glucuronide in the endoplasmic reticulum. glucuronidation of 2-hydroxy-atorvastatin-acid in hepatocytes (EC 2.4.1.17), encoded by UGT1A3 or UGT1A4. PMID 17470524, 16258024. Closed in the default model.
- 2-hydroxy-atorvastatin-acyl-glucuronide [endoplasmic reticulum] => 2-hydroxy-atorvastatin-acyl-glucuronide [cytosol]. 2HATVACIDGLUCitr, no gene assigned. Closed in the default model.
- ATP [cytosol] + H2O [cytosol] + 2-hydroxy-atorvastatin-acyl-glucuronide [cytosol] => ADP [cytosol] + H+ [cytosol] + Pi [cytosol] + 2-hydroxy-atorvastatin-acyl-glucuronide [extracellular]. efflux of 2-hydroxy-atorvastatin-acyl-glucuronide into bile, encoded by ABCC2 or ABCB1. PMID 17470524, 16258024. Closed in the default model.
- H+ + NADPH + O2 + atorvastatin-acid => H2O + NADP+ + 2-hydroxy-atorvastatin-acid / ortho-hydroxy-atorvastatin acid in the endoplasmic reticulum. oxidation of atorvastatin acid to 2-hydroxy-atorvastatin-acid in hepatocytes (EC 1.14.13.-, 1.14.14.1), encoded by CYP3A5 or CYP2C8 or CYP3A4. PMID 14531725, 9804052, 12036392, 15998357, 16388406, 18720283. Closed in the default model.
- 2-hydroxy-atorvastatin-acid / ortho-hydroxy-atorvastatin acid [endoplasmic reticulum] => 2-hydroxy-atorvastatin-acid / ortho-hydroxy-atorvastatin acid [cytosol]. 2HATVACIDitr, no gene assigned. Closed in the default model.
- UDP-glucuronate + 2-hydroxy-atorvastatin-lactone / ortho-hydroxy-atorvastatin lactone => H+ + UDP + 2-hydroxy-atorvastatin-lactone-glucuronide in the endoplasmic reticulum. glucuronidation of 2-hydroxy-atorvastatin-lactone in hepatocytes (EC 2.4.1.17), encoded by UGT1A3 or UGT1A4. PMID 17470524, 16258024. Closed in the default model.
- 2-hydroxy-atorvastatin-lactone-glucuronide [endoplasmic reticulum] => 2-hydroxy-atorvastatin-lactone-glucuronide [cytosol]. 2HATVLACGLUCitr, no gene assigned. Closed in the default model.
- ATP [cytosol] + H2O [cytosol] + 2-hydroxy-atorvastatin-lactone-glucuronide [cytosol] => ADP [cytosol] + H+ [cytosol] + Pi [cytosol] + 2-hydroxy-atorvastatin-lactone-glucuronide [extracellular]. efflux of 2-hydroxy-atorvastatin-lactone-glucuronide into bile, encoded by ABCC2 or ABCB1. PMID 17470524, 16258024. Closed in the default model.
- H+ + NADPH + O2 + atorvastatin-lactone => H2O + NADP+ + 2-hydroxy-atorvastatin-lactone / ortho-hydroxy-atorvastatin lactone in the endoplasmic reticulum. oxidation of atorvastatin lactone to 2-hydroxy-atorvastatin-lactone in hepatocytes (EC 1.14.13.-, 1.14.14.1), encoded by CYP3A5 or CYP3A4. PMID 14531725, 9804052, 12036392, 15998357, 16388406, 18720283. Closed in the default model.
- H+ + SAH + Tacrolimus => SAM + 31-DMT or M-II, 31-O-desmethyl tacrolimus in the endoplasmic reticulum. demethylation of tacrolimus to 31-O-desmethyl tacrolimus in hepatocytes, no gene assigned. PMID 16501005, 12190331, 7536652, 1382896. Closed in the default model.
- 31-DMT or M-II, 31-O-desmethyl tacrolimus [endoplasmic reticulum] => 31-DMT or M-II, 31-O-desmethyl tacrolimus [cytosol]. 31DMTitr, no gene assigned. Closed in the default model.
- ATP [cytosol] + H2O [cytosol] + 31-DMT or M-II, 31-O-desmethyl tacrolimus [cytosol] => ADP [cytosol] + H+ [cytosol] + Pi [cytosol] + 31-DMT or M-II, 31-O-desmethyl tacrolimus [extracellular]. efflux of 31-O-desmethyl tacrolimus into intestinal lumen by ABC transporter, no gene assigned. PMID 12190331. Closed in the default model.
- 31-DMT or M-II, 31-O-desmethyl tacrolimus [cytosol] => 31-DMT or M-II, 31-O-desmethyl tacrolimus [extracellular]. exit of 31-O-desmethyl tacrolimus into portal blood, no gene assigned. PMID 12676880, 8732283, 12676880. Closed in the default model.
- H+ + 2 NADPH + 2 O2 + pravastatin => 2 H2O + 2 NADP+ + 3'-alpha,5'beta-dihydroxy-pravastatin / 3'-alpha5'beta6'beta-trihydroxy pravastatin in the endoplasmic reticulum. conversion of pravastatin to 3-alpha-5-beta-dihydroxy pravastatin in entercoytes (EC 1.14.13.-), encoded by CYP3A4. PMID 9929499, 1680649, 9804052, 11192473. Closed in the default model.
- 3'-alpha,5'beta-dihydroxy-pravastatin / 3'-alpha5'beta6'beta-trihydroxy pravastatin [endoplasmic reticulum] => 3'-alpha,5'beta-dihydroxy-pravastatin / 3'-alpha5'beta6'beta-trihydroxy pravastatin [cytosol]. 35DHPVSitr, no gene assigned. Closed in the default model.
- 3'-alpha,5'beta-dihydroxy-pravastatin / 3'-alpha5'beta6'beta-trihydroxy pravastatin [cytosol] => 3'-alpha,5'beta-dihydroxy-pravastatin / 3'-alpha5'beta6'beta-trihydroxy pravastatin [extracellular]. 3-alpha-5-beta-dihydroxy pravastatin exit into portal blood, no gene assigned. PMID 11192473. Closed in the default model.
- HCO3- [cytosol] + 3'-alpha,5'beta-dihydroxy-pravastatin / 3'-alpha5'beta6'beta-trihydroxy pravastatin [extracellular] => HCO3- [extracellular] + 3'-alpha,5'beta-dihydroxy-pravastatin / 3'-alpha5'beta6'beta-trihydroxy pravastatin [cytosol]. uptake of 3-alpha-5-beta-dihydroxy pravastatin by hepatocytes, encoded by SLCO1B1 or SLCO2B1. PMID 17177112. Closed in the default model.
- H+ + NADPH + O2 + simvastatin lactone form => NADP+ + 3',5'-dihydrodiol-simvastatin-lactone form in the endoplasmic reticulum. formation of 3,5-dihydrodoil simvastatin (EC 1.14.13.-, 1.14.14.1), encoded by CYP2D6 or CYP3A5 or CYP2C8 or CYP3A4. PMID 9321523. Closed in the default model.
- 3',5'-dihydrodiol-simvastatin-lactone form [endoplasmic reticulum] => 3',5'-dihydrodiol-simvastatin-lactone form [cytosol]. 35DSMVitr, no gene assigned. Closed in the default model.
- ATP [cytosol] + H2O [cytosol] + 3',5'-dihydrodiol-simvastatin-lactone form [cytosol] => ADP [cytosol] + H+ [cytosol] + Pi [cytosol] + 3',5'-dihydrodiol-simvastatin-lactone form [extracellular]. efflux of 3,5-dihydrodiol-simvastatin-lactone form into bile, no gene assigned. Closed in the default model.
- H2O + 3''-hydroxy-lovastatin lactone form => H+ + 3''-hydroxy-lovastatin acid form in the cytosol. conversion of 3-hydroxy-lovastatin lactone to acid form (EC 3.1.1.2), encoded by PON3. PMID 1929403. Closed in the default model.
- ATP [cytosol] + H2O [cytosol] + 3''-hydroxy-lovastatin acid form [cytosol] => ADP [cytosol] + H+ [cytosol] + Pi [cytosol] + 3''-hydroxy-lovastatin acid form [extracellular]. release of 3-hydroxy-lovastatin acid form into bile, no gene assigned. PMID 1929403. Closed in the default model.
- H+ + NADPH + O2 + pravastatin => H2O + NADP+ + 3'-S-hydroxy-pravastatin in the endoplasmic reticulum. oxidation of pravastatin to 3-hydroxy pravastatin in hepatocytes (EC 1.14.13.-, 1.14.13.30), encoded by CYP3A4 or CYP4F2 or CYP4F3. PMID 9929499, 1680649, 9804052, 11192473. Closed in the default model.
- 3'-S-hydroxy-pravastatin [endoplasmic reticulum] => 3'-S-hydroxy-pravastatin [cytosol]. 3HPVSitr, no gene assigned. Closed in the default model.
- ATP [cytosol] + H2O [cytosol] + 3'-S-hydroxy-pravastatin [cytosol] => ADP [cytosol] + H+ [cytosol] + Pi [cytosol] + 3'-S-hydroxy-pravastatin [extracellular]. efflux of 3-S-hydroxy-pravastatin into bile, encoded by ABCC2 or ABCB11 or ABCG2. PMID 16714062, 17177112. Closed in the default model.
- 3'-S-hydroxy-pravastatin [cytosol] <=> 3'-S-hydroxy-pravastatin [extracellular]. 3-hydroxy pravastatin exit into portal blood, no gene assigned. PMID 11192473.
- HCO3- [cytosol] + 3'-S-hydroxy-pravastatin [extracellular] => HCO3- [extracellular] + 3'-S-hydroxy-pravastatin [cytosol]. uptake of 3-hydroxy pravastatin by hepatocytes, encoded by SLCO1B1 or SLCO2B1. PMID 17177112. Closed in the default model.
- ATP + CoA + 3'-S-hydroxy-pravastatin => AMP + PPi + 3'-S-hydroxy-pravastatin-CoA in the cytosol. 3HPVSCOAhc, no gene assigned.
- H2O + 3'-hydroxy-simvastatin-lactone form => H+ + 3'-hydroxy-simvastatin-acid form in the cytosol. conversion of 3-hydroxy simvastatin lactone to acid form (EC 3.1.1.2), encoded by PON3. PMID 1976071, 9321523. Closed in the default model.
- ATP [cytosol] + H2O [cytosol] + 3'-hydroxy-simvastatin-acid form [cytosol] => ADP [cytosol] + H+ [cytosol] + Pi [cytosol] + 3'-hydroxy-simvastatin-acid form [extracellular]. efflux of 3-hydroxy-simvastatin-acid form into bile, no gene assigned. Closed in the default model.
- 6'-beta-hydroxy simvastatin lactone => 3'-hydroxy-simvastatin-lactone form in the endoplasmic reticulum. acid catalyzed rearrangement of 6-beta-hydroxy-simvastatin to 3-hydroxy simvastatin (EC 1.14.13.-, 1.14.14.1), encoded by CYP2D6 or CYP3A5 or CYP2C8 or CYP3A4. PMID 9321523, 9804052, 1976071, 1971563, 15998357, 9217719, 16388406. Closed in the default model.
- 3'-hydroxy-simvastatin-lactone form [endoplasmic reticulum] => 3'-hydroxy-simvastatin-lactone form [cytosol]. 3HSMVitr, no gene assigned. Closed in the default model.
- pravastatin => 3-alpha-iso-pravastatin in the cytosol. isomerization of pravastatin to 3-alpha-iso-pravastatin in hepatocytes, no gene assigned. PMID 9929499, 1680649, 11192473, 9804052. Closed in the default model.
- H+ + NADPH + O2 + acetaminophen/paracetamol => H2O + NADP+ + 3-hydroxy-acetaminophen in the endoplasmic reticulum. oxidation of acetaminophen to 3-OH-acetaminophen in hepatocytes (EC 1.14.13.-), encoded by CYP2E1 or CYP2A6. PMID 11095574. Closed in the default model.
- ATP [cytosol] + H2O [cytosol] + 4-beta-OH-gliclazide [cytosol] => ADP [cytosol] + H+ [cytosol] + Pi [cytosol] + 4-beta-OH-gliclazide [extracellular]. excretion of 4-beta-OH-gliclazide into bile, no gene assigned. PMID 1794262. Closed in the default model.
- H+ + NADPH + O2 + Gliclazide => H2O + NADP+ + 4-beta-OH-gliclazide in the endoplasmic reticulum. oxidation of gliclazide to 4-beta-OH-gliclazide in hepatocytes, no gene assigned. PMID 18204476, 1794262, 17517049, 8825191, 3984386. Closed in the default model.
- 4-beta-OH-gliclazide [endoplasmic reticulum] => 4-beta-OH-gliclazide [cytosol]. 4BHGLZitr, no gene assigned. Closed in the default model.
- 4-beta-OH-gliclazide [cytosol] => 4-beta-OH-gliclazide [extracellular]. excretion of 4-beta-OH-gliclazide into hepatic vein, no gene assigned. PMID 8825191. Closed in the default model.
- H+ + NADPH + O2 + atorvastatin-acid => H2O + NADP+ + 4-hydroxy-atorvastatin-acid / para-hydroxy-atorvastatin acid in the endoplasmic reticulum. oxidation of atorvastatin acid to 4-hydroxy-atorvastatin-acid in hepatocytes (EC 1.14.13.-, 1.14.14.1), encoded by CYP3A5 or CYP2C8 or CYP3A4. PMID 14531725, 9804052, 12036392, 15998357, 16388406, 18720283. Closed in the default model.
- 4-hydroxy-atorvastatin-acid / para-hydroxy-atorvastatin acid [endoplasmic reticulum] => 4-hydroxy-atorvastatin-acid / para-hydroxy-atorvastatin acid [cytosol]. 4HATVACIDitr, no gene assigned. Closed in the default model.
- ATP [cytosol] + H2O [cytosol] + 4-hydroxy-atorvastatin-acid / para-hydroxy-atorvastatin acid [cytosol] => ADP [cytosol] + H+ [cytosol] + Pi [cytosol] + 4-hydroxy-atorvastatin-acid / para-hydroxy-atorvastatin acid [extracellular]. efflux of 4-hydroxy-atorvastatin-acid into bile, encoded by ABCC2 or ABCB1. PMID 17470524, 16258024. Closed in the default model.
- HCO3- [cytosol] + 4-hydroxy-atorvastatin-acid / para-hydroxy-atorvastatin acid [extracellular] => HCO3- [extracellular] + 4-hydroxy-atorvastatin-acid / para-hydroxy-atorvastatin acid [cytosol]. uptake of 4-hydroxy-atorvastatin-acid into hepatocytes, encoded by SLCO1B1 or SLCO2B1. Closed in the default model.
- 4-hydroxy-atorvastatin-acid / para-hydroxy-atorvastatin acid [cytosol] => 4-hydroxy-atorvastatin-acid / para-hydroxy-atorvastatin acid [extracellular]. efflux of 4-hydroxy-atorvastatin-acid into portal blood, no gene assigned. PMID 14531725, 9804052, 12036392, 18720283. Closed in the default model.
- ATP + 4-hydroxy-atorvastatin-acid / para-hydroxy-atorvastatin acid => AMP + PPi + 4-hydroxy-atorvastatin-lactone / para-hydroxy-atorvastatin lactone in the cytosol. conversion of 4-hydroxy-atorvastatin-lactone to its acid form in hepatocytes, no gene assigned. PMID 11038166, 14531725, 11950779. Closed in the default model.
- H2O + 4-hydroxy-atorvastatin-lactone / para-hydroxy-atorvastatin lactone => H+ + 4-hydroxy-atorvastatin-acid / para-hydroxy-atorvastatin acid in the cytosol. conversion of 4-hydroxy-atorvastatin-lactone to its acid form in hepatocytes (EC 3.1.1.2), encoded by PON3. PMID 11038166, 14531725, 11950779. Closed in the default model.
- ATP [cytosol] + H2O [cytosol] + 4-hydroxy-atorvastatin-lactone / para-hydroxy-atorvastatin lactone [cytosol] => ADP [cytosol] + H+ [cytosol] + Pi [cytosol] + 4-hydroxy-atorvastatin-lactone / para-hydroxy-atorvastatin lactone [extracellular]. efflux of 4-hydroxy-atorvastatin-lactone into bile, encoded by ABCC2 or ABCB1. PMID 17470524, 16258024. Closed in the default model.
- HCO3- [cytosol] + 4-hydroxy-atorvastatin-lactone / para-hydroxy-atorvastatin lactone [extracellular] => HCO3- [extracellular] + 4-hydroxy-atorvastatin-lactone / para-hydroxy-atorvastatin lactone [cytosol]. uptake of 4-hydroxy-atorvastatin-lactone into hepatocytes, encoded by SLCO1B1 or SLCO2B1. Closed in the default model.
- 4-hydroxy-atorvastatin-lactone / para-hydroxy-atorvastatin lactone [cytosol] => 4-hydroxy-atorvastatin-lactone / para-hydroxy-atorvastatin lactone [extracellular]. efflux of 4-hydroxy-atorvastatin-lactone into portal blood, no gene assigned. PMID 14531725, 9804052, 12036392, 18720283. Closed in the default model.
- H+ + NADPH + O2 + atorvastatin-lactone => H2O + NADP+ + 4-hydroxy-atorvastatin-lactone / para-hydroxy-atorvastatin lactone in the endoplasmic reticulum. oxidation of atorvastatin lactone to 4-hydroxy-atorvastatin-lactone in hepatocytes (EC 1.14.13.-, 1.14.14.1), encoded by CYP3A5 or CYP3A4. PMID 14531725, 9804052, 12036392, 15998357, 16388406, 18720283. Closed in the default model.
- 4-hydroxy-atorvastatin-lactone / para-hydroxy-atorvastatin lactone [endoplasmic reticulum] => 4-hydroxy-atorvastatin-lactone / para-hydroxy-atorvastatin lactone [cytosol]. 4HATVLACitr, no gene assigned. Closed in the default model.
- 4-OH-midazolam-glucuronide [cytosol] => 4-OH-midazolam-glucuronide [extracellular]. efflux of 4-OH-midazolam-glucuronide into hepatic vein, no gene assigned. PMID 18256203, 7199324. Closed in the default model.

Subsystem: Drug metabolism